Glycosaminoglycan degradation in Sanguibacter keddieii (strain ATCC 51767 / DSM 10542 / NCFB 3025 / ST-74)
Subsystem of Path2Models BMID000000141078, a genome-scale metabolic model of Sanguibacter keddieii (strain ATCC 51767 / DSM 10542 / NCFB 3025 / ST-74). It holds 2 reactions and 2 genes.
The model assigns no subsystems; reactions are grouped by the KEGG pathway of their KEGG reaction, so a group may be only a fragment of its pathway. Arrows are two-way because the pipeline did not curate directions.

reaction | equation | compartment | EC | gene rule | PMID
R07809_c | H2O + MNXM9280 ⇌ N-acetyl-D-galactosamine + MNXM9325 | intracellular | 3.2.1.52 | Sked_00650 or Sked_08320 | -
R07810_c | H2O + MNXM7904 ⇌ N-acetyl-D-galactosamine + MNXM9325 | intracellular | 3.2.1.52 | Sked_00650 or Sked_08320 | -

Genes: Sked_00650, Sked_08320